3-chlorotoluene degradation I in Isoalcanivorax pacificus
Subsystem of Alcanivorax-pacificus (paromita98/RECONSTRUCTION-OF-GENOME-SCALE-METABOLIC-MODEL), a genome-scale metabolic model of Isoalcanivorax pacificus. It holds 4 reactions.

1. rxn04646, EC 1.14.12.26
   H+ + O2 + NADH + Trichlorobenzene A -> NAD + 3,4,6-Trichloro-cis-1,2-dihydroxycyclohexa-3,5-diene  (cytosol)

2. rxn04671, EC 1.14.12.26
   H+ + O2 + NADH + Chlorobenzene -> NAD + 3-Chloro-cis-1,2-dihydroxycyclohexa-3,5-diene  (cytosol)

3. RXN-9853, EC 1.14.12.26
   H+ + O2 + NADH + 1,3-Dichlorobenzene -> NAD + (1R,2S)-3,5-dichlorocyclohexa-3,5-diene-1,2-diol  (cytosol)

4. RXN-9878, EC 1.14.12.26
   H+ + O2 + NADH + o-Dichlorobenzene -> NAD + (1R,2S)-3,4-dichlorocyclohexa-3,5-diene-1,2-diol  (cytosol)